AGORA2 Staphylococcus epidermidis M23864W2grey: Valine, leucine, and isoleucine metabolism
Organism: Staphylococcus epidermidis M23864W2grey
37 reactions and 31 genes.

reaction | equation | compartment | EC | gene rule | PMID
2MEBCOADH: (S)-2-methylbutanoyl-CoA:enzyme N6-(dihydrolipoyl)lysine S-(2-methylbutanoyl)transferase | 2-methylbutanoyl-CoA(4-) + dihydrolipoamide ⇌ S-(2-Methylbutanoyl)-dihydrolipoamide + CoA | cytosol | 2.3.1.168 | HMPREF0794_RS09810 | -
3MEBCOADH: 3-methylbutanoyl-CoA:enzyme N6-(dihydrolipoyl)lysine | dihydrolipoamide + Isovaleryl-CoA ⇌ S-(2-Methylbutanoyl)-dihydrolipoamide + CoA | cytosol | 2.3.1.168 | HMPREF0794_RS09810 | -
LPAMMBT2 | 2-Methyl-1-hydroxybutyl-TPP + lipoamide ⇌ S-(2-Methylbutanoyl)-dihydrolipoamide + Thiamine diphosphate | cytosol | 1.2.4.4 | HMPREF0794_RS09815 and HMPREF0794_RS09820 | -
3MOBDC2: Branched-chain alpha-keto acid dehydrogenase, E1 component, beta subunit (EC 1.2.4.4) | 3-methyl-2-oxobutanoate + H+ + Thiamine diphosphate → 2-Methyl-1-hydroxypropyl-TPP + CO2 | cytosol | 1.2.4.4 | HMPREF0794_RS09815 and HMPREF0794_RS09820 | -
LPAMMPT | 2-Methyl-1-hydroxypropyl-TPP + lipoamide ⇌ S-(2-Methylpropanoyl)-dihydrolipoamide + Thiamine diphosphate | cytosol | 1.2.4.4 | HMPREF0794_RS09820 and HMPREF0794_RS09815 | -
DHLCOALT: 2-methylpropanoyl-coa[c]:enzyme N6-(dihydrolipoyl)lysine | dihydrolipoamide + isobutyryl-CoA(4-) ⇌ S-(2-Methylpropanoyl)-dihydrolipoamide + CoA | cytosol | 2.3.1.168 | HMPREF0794_RS09810 | -
3MOPDC2: 3 methyl 2 oxopentanoate decarboxylase | 3-methyl-2-oxopentanoate + H+ + Thiamine diphosphate → 2-Methyl-1-hydroxybutyl-TPP + CO2 | cytosol | 1.2.4.4 | HMPREF0794_RS09820 and HMPREF0794_RS09815 | -
4MOPDC2: 4-methyl-2-oxopentanoate decarboxylase | 4-methyl-2-oxopentanoate + H+ + Thiamine diphosphate → 3-Methyl-1-hydroxybutyl-TPP + CO2 | cytosol | 1.2.4.4 | HMPREF0794_RS09820 and HMPREF0794_RS09815 | -
LPAMMBT | 3-Methyl-1-hydroxybutyl-TPP + lipoamide ⇌ S-(3-Methylbutanoyl)-dihydrolipoamide + Thiamine diphosphate | cytosol | 1.2.4.4 | HMPREF0794_RS09820 and HMPREF0794_RS09815 | -
ACHBPL: (S)-2-Aceto-2-hydroxybutanoate pyruvate-lyase (carboxylating) | 2-Oxobutanoate + Hydroxy ethyl Thiamin diphosphate ⇌ (S)-2-Aceto-2-hydroxybutanoate + Thiamine diphosphate | cytosol | 2.2.1.6 | 525375.3.2142_7.peg or 525375.3.2143_6.peg | -
2AHBUTI: (S)-2-Aceto-2-hydroxybutanoate isomerase | (S)-2-Aceto-2-hydroxybutanoate ⇌ (R)-3-Hydroxy-3-methyl-2-oxopentanoate | cytosol | 1.1.1.86, 5.4.99.3 | (HMPREF0794_RS01255 or WP_002457057.1) or (HMPREF0794_RS01255 or WP_002457057.1) | -
23DHMPO: (R)-2,3-Dihydroxy-3-methylpentanoate:NADP+ oxidoreductase | (R)-2,3-Dihydroxy-3-methylpentanoate + NADP+ ⇌ (R)-3-Hydroxy-3-methyl-2-oxopentanoate + H+ + NADPH | cytosol | 1.1.1.86 | (WP_002457057.1 or HMPREF0794_RS01255) or (HMPREF0794_RS01255 or WP_002457057.1) | -
KARA2: ketol-acid reductoisomerase (2-Acetolactate) | (S)-2-Aceto-2-hydroxybutanoate + H+ + NADPH ⇌ (R)-2,3-Dihydroxy-3-methylpentanoate + NADP+ | cytosol | 1.1.1.86 | 525375.3.2141.peg | -
DHAD2: Dihydroxy-acid dehydratase (2,3-dihydroxy-3-methylpentanoate) | (R)-2,3-Dihydroxy-3-methylpentanoate → 3-methyl-2-oxopentanoate + H2O | cytosol | 4.2.1.9 | 525375.3.2144.peg | -
ILETA: Isoleucine Transaminase | 2-Oxoglutarate + L-isoleucine ⇌ 3-methyl-2-oxopentanoate + L-glutamate | cytosol | 2.6.1.42 | 525375.3.1854_18.peg | -
LEUTA: Leucine Transaminase | 2-Oxoglutarate + L-leucine ⇌ 4-methyl-2-oxopentanoate + L-glutamate | cytosol | 2.6.1.42, 2.6.1.6, 2.6.1.67 | 525375.3.1854_18.peg | -
VALTA: Valine Transaminase | 2-Oxoglutarate + L-valine ⇌ 3-methyl-2-oxobutanoate + L-glutamate | cytosol | 2.6.1.42, 2.6.1.6 | 525375.3.1854_18.peg | -
3MOBS: 3-methyl-2-oxobutanoate synthase | 3-Carboxy-3-hydroxy-4-methylpentanoate + CoA + H+ ⇌ 3-methyl-2-oxobutanoate + Acetyl-CoA + H2O | cytosol | 2.3.3.13, 4.1.3.12 | 525375.3.2140.peg | -
ACLS_a: pyruvatethiamin diphosphate acetaldehydetransferase | H+ + Pyruvate + Thiamine diphosphate → CO2 + Hydroxy ethyl Thiamin diphosphate | cytosol | 2.2.1.6 | (HMPREF0794_RS05920 or EQW00_RS01655) or (HMPREF0794_RS01250 and HMPREF0794_RS01245) or HMPREF0794_RS06295 or (HMPREF0794_RS07920 and HMPREF0794_RS07915) or (EQW00_RS04440 or alsS) or (EQW00_RS01655 or HMPREF0794_RS05920) | -
ACLS_b: 2-Acetolactate pyruvate-lyase (carboxylating) | (S)-2-Acetolactate + Thiamine diphosphate ⇌ Hydroxy ethyl Thiamin diphosphate + Pyruvate | cytosol | 2.2.1.6 | 525375.3.2142_7.peg or 525375.3.2143_6.peg | -
ACLS: acetolactate synthase | H+ + 2 Pyruvate → (S)-2-Acetolactate + CO2 | cytosol | 2.2.1.6 | EQW00_RS04440 or alsS | -
ALACI: (S)-2-Acetolactate isomerase | (S)-2-Acetolactate ⇌ 2-Oxo-3-hydroxyisovalerate | cytosol | 5.4.99.3, 1.1.1.86 | 525375.3.2141.peg | -
KARA3: ketol-acid reductoisomerase (2,3-dihydroxy-3-methylbutanoate) | (R)-2,3-Dihydroxy-3-methylbutanoate + NADP+ ⇌ 2-Oxo-3-hydroxyisovalerate + H+ + NADPH | cytosol | 1.1.1.86 | 525375.3.2141.peg | -
KARA1: ketol-acid reductoisomerase (2,3-dihydroxy-3-methylbutanoate) | (R)-2,3-Dihydroxy-3-methylbutanoate + NADP+ ⇌ (S)-2-Acetolactate + H+ + NADPH | cytosol | 1.1.1.86 | 525375.3.2141.peg | -
LPAMS: Lipoamide synthase | S-Acetyldihydrolipoamide + Thiamine diphosphate → Hydroxy ethyl Thiamin diphosphate + lipoamide | cytosol | 1.2.4.1 | HMPREF0794_RS07920 and HMPREF0794_RS07915 | -
ACOAD20: (S)-2-methylbutanoyl-CoA:oxygen 2,3-oxidoreductase | 2 2-methylbutanoyl-CoA(4-) + O2 → 2 2-methylcrotonoyl-CoA(4-) + 2 H2O | cytosol | 1.3.8.1 | HMPREF0794_RS02030 | -
ACOADH2: acyl-CoA dehydrogenase (Isobutiryl-CoA) | 2 isobutyryl-CoA(4-) + O2 → 2 2-Methylprop-2-enoyl-CoA + 2 H2O | cytosol | 1.3.8.1 | HMPREF0794_RS02030 | -
ALAM: (2S)-alpha-Leucine 2,3-aminomutase | L-leucine ⇌ (3R)-beta-Leucine | cytosol | - | HMPREF0794_RS07670 | -
DHAD1: dihydroxy-acid dehydratase (2,3-dihydroxy-3-methylbutanoate) | (R)-2,3-Dihydroxy-3-methylbutanoate → 3-methyl-2-oxobutanoate + H2O | cytosol | 4.2.1.9 | 525375.3.2144.peg | -
HIBD: 3 hydroxyisobutyrate dehydrogenase | 3-hydroxy-2-methylpropanoate + NAD+ → 2-methyl-3-oxopropanoate + H+ + NADH | cytosol | 1.1.1.31 | HMPREF0794_RS05415 or HMPREF0794_RS07265 or EQW00_RS03020 | -
IPMD2: (2R,3S)-3-methylmalate:NAD+ oxidoreductase | D-erythro-3-Methylmalate + NAD+ → 2-Oxobutanoate + CO2 + NADH | cytosol | - | 525375.3.2139.peg | -
IPMDr: 3-isopropylmalate dehydrogenase (EC 1.1.1.85) | 3-Carboxy-2-hydroxy-4-methylpentanoate + NAD+ ⇌ 3-Carboxy-4-methyl-2-oxopentanoate + H+ + NADH | cytosol | 1.1.1.85 | 525375.3.2139.peg | -
OMCDC: 2-Oxo-4-methyl-3-carboxypentanoate decarboxylation | 3-Carboxy-4-methyl-2-oxopentanoate + H+ → 4-methyl-2-oxopentanoate + CO2 | cytosol | 1.1.1.85 | - | -
IPPMIa: 3-isopropylmalate dehydratase | 3-Carboxy-2-hydroxy-4-methylpentanoate ⇌ 2-Isopropylmaleate + H2O | cytosol | 4.2.1.33 | 525375.3.2137_16.peg or 525375.3.2138_15.peg | -
IPPMIb: 2-isopropylmalate hydratase | 2-Isopropylmaleate + H2O ⇌ 3-Carboxy-3-hydroxy-4-methylpentanoate | cytosol | 4.2.1.33 | 525375.3.2137_16.peg or 525375.3.2138_15.peg | -
MACCOAT: 2-Methylacetyl-CoA thiolase | 2-methylacetoacetyl-CoA(4-) + CoA → Acetyl-CoA + Propanoyl-CoA | cytosol | 2.3.1.16 | HMPREF0794_RS04715 | -
VALCL: L-Valine carboxy-lyase | H+ + L-valine ⇌ CO2 + Isobutylamine | cytosol | - | EQW00_RS11505 or HMPREF0794_RS00710 | -